One subsystem of blankName (QuantitativeBiology/ai-hackathon-humangem), a genome-scale metabolic model of Homo sapiens: 51 reactions and 7 genes.

1. MAR20021
   mead acid + O2 + FMNH2 → H2O + 19-hydroxy-(5Z,8Z,11Z)-eicosatrienoate + FMN  (endoplasmic reticulum)
   Genes: CYP2E1
   Rhea 50076; MetaNetX MNXR169432

2. MAR20022
   O2 + FMNH2 + mead acid → 19-hydroxy-(5Z,8Z,11Z)-eicosatrienoate + H2O + FMN  (inner mitochondria)
   Genes: CYP2E1
   Rhea 50076; MetaNetX MNXR169432

3. MAR20023
   EPA + O2 + FMNH2 → H2O + FMN + 19-hydroxy-(5Z,8Z,11Z,14Z,17Z)-eicosapentaenoate  (endoplasmic reticulum)
   Genes: CYP2E1
   Rhea 39787; MetaNetX MNXR167706

4. MAR20024
   O2 + FMNH2 + EPA → H2O + FMN + 19-hydroxy-(5Z,8Z,11Z,14Z,17Z)-eicosapentaenoate  (inner mitochondria)
   Genes: CYP2E1
   Rhea 39787; MetaNetX MNXR167706

5. MAR20025
   DHA + O2 + FMNH2 → H2O + FMN + 21-hydroxy-(4Z,7Z,10Z,13Z,16Z,19Z)-docosahexaenoate  (endoplasmic reticulum)
   Genes: CYP2E1
   Rhea 50088; MetaNetX MNXR169433

6. MAR20026
   O2 + FMNH2 + DHA → H2O + FMN + 21-hydroxy-(4Z,7Z,10Z,13Z,16Z,19Z)-docosahexaenoate  (inner mitochondria)
   Genes: CYP2E1
   Rhea 50088; MetaNetX MNXR169433

7. MAR20027
   lauric acid + O2 + FMNH2 → H2O + FMN + 11-hydroxydodecanoate  (endoplasmic reticulum)
   Genes: CYP2E1
   Rhea 39751; MetaNetX MNXR167698

8. MAR20028
   O2 + FMNH2 + lauric acid → H2O + FMN + 11-hydroxydodecanoate  (inner mitochondria)
   Genes: CYP2E1
   Rhea 39751; MetaNetX MNXR167698

9. MAR20030
   O2 + FMNH2 + myristic acid → H2O + FMN + 13-hydroxytetradecanoate  (inner mitochondria)
   Genes: CYP2E1
   Rhea 50096; MetaNetX MNXR169435

10. MAR20031, EC 1.14.13.n7
   H+ + NADPH + O2 + PNP → H2O + NADP+ + 4-nitrocatechol  (endoplasmic reticulum)
   Genes: CYP2E1
   Rhea 26205; MetaNetX MNXR102281

11. MAR20032, EC 1.14.13.n7
   H+ + O2 + NADPH + PNP → H2O + 4-nitrocatechol + NADP+  (inner mitochondria)
   Genes: CYP2E1
   Rhea 26205; MetaNetX MNXR102281

12. MAR20046, EC 1.2.1.3
   H2O + NAD+ + hexadecenal → 2 H+ + NADH + (E)-hexadec-2-enoate  (endoplasmic reticulum)
   Genes: ALDH3A2
   Rhea 36135; MetaNetX MNXR120270

13. MAR20047, EC 1.2.1.3
   H2O + hexadecenal + NAD+ → 2 H+ + NADH + (E)-hexadec-2-enoate  (cytosol)
   Genes: ALDH3A2
   Rhea 36135; MetaNetX MNXR120270

14. MAR20048, EC 1.2.1.48
   2 H+ + NADH + palmitate → H2O + hexadecanal + NAD+  (endoplasmic reticulum)
   Genes: ALDH3A2
   Rhea 33739; KEGG R01704; MetaNetX MNXR95739

15. MAR20049
   H2O + NAD+ + 22-oxodocosanoate → 2 H+ + NADH + Docosanedioicacid  (endoplasmic reticulum)
   Genes: ALDH3A2
   Rhea 39015; MetaNetX MNXR167567

16. MAR20050
   H2O + NAD+ + 22-oxodocosanoate → 2 H+ + NADH + Docosanedioicacid  (cytosol)
   Genes: ALDH3A2
   Rhea 39015; MetaNetX MNXR167567

17. MAR20051
   H2O + NAD+ + 2(S)-pristanal → 2 H+ + NADH + pristanic acid  (endoplasmic reticulum)
   Genes: ALDH3A2
   Rhea 44016; MetaNetX MNXR95747

18. MAR20053, EC 1.2.1.48
   H2O + NAD+ + octadecanal → 2 H+ + NADH + stearate  (endoplasmic reticulum)
   Genes: ALDH3A2
   Rhea 44020; MetaNetX MNXR95741

19. MAR20054, EC 1.2.1.48
   H2O + NAD+ + octadecanal → 2 H+ + NADH + stearate  (cytosol)
   Genes: ALDH3A2
   Rhea 44020; MetaNetX MNXR95741

20. MAR20055, EC 1.2.1.3, 1.2.1.48, 1.2.1.5
   2 H+ + lauric acid + NADH → H2O + NAD+ + dodecanal  (endoplasmic reticulum)
   Genes: ALDH3A2
   Rhea 44168; MetaNetX MNXR95735

21. MAR20057, EC 1.2.1.3, 1.2.1.48, 1.2.1.5
   H2O + NAD+ + decanal → 2 H+ + NADH + decanoic acid  (endoplasmic reticulum)
   Genes: ALDH3A2
   Rhea 44104; MetaNetX MNXR95733

22. MAR20058, EC 1.2.1.3, 1.2.1.48, 1.2.1.5
   H2O + NAD+ + decanal → decanoic acid + 2 H+ + NADH  (cytosol)
   Genes: ALDH3A2
   Rhea 44104; MetaNetX MNXR95733

23. MAR20059, EC 1.2.1.48, 1.2.1.5
   H2O + NAD+ + tetradecanal → 2 H+ + myristic acid + NADH  (endoplasmic reticulum)
   Genes: ALDH3A2
   Rhea 44172; MetaNetX MNXR95737

24. MAR20029
   myristic acid + O2 + FMNH2 → H2O + FMN + 13-hydroxytetradecanoate  (endoplasmic reticulum)
   Genes: CYP2E1
   Rhea 50096; MetaNetX MNXR169435

25. MAR20060, EC 1.2.1.48, 1.2.1.5
   H2O + NAD+ + tetradecanal → 2 H+ + myristic acid + NADH  (cytosol)
   Genes: ALDH3A2
   Rhea 44172; MetaNetX MNXR95737

26. MAR20062, EC 1.2.1.3, 1.2.1.5
   H2O + NAD+ + heptanal → 2 H+ + NADH + heptylic acid  (endoplasmic reticulum)
   Genes: ALDH3A2
   Rhea 44108; MetaNetX MNXR95759

27. MAR20063, EC 1.2.1.3, 1.2.1.5
   H2O + NAD+ + heptanal → 2 H+ + heptylic acid + NADH  (cytosol)
   Genes: ALDH3A2
   Rhea 44108; MetaNetX MNXR95759

28. MAR20067, EC 1.1.1.1
   NAD+ + all-trans-4-hydroxyretinol → H+ + NADH + all-trans-4-hydroxyretinal  (cytosol)
   Genes: ADH1B
   Rhea 55936; MetaNetX MNXR133799

29. MAR20073
   H2O + N-(5Z,8Z,11Z,14Z-eicosatetraenoyl)-sphinganine → arachidonate + sphinganine  (endoplasmic reticulum)
   Genes: ACER3
   Rhea 45376; MetaNetX MNXR168658

30. MAR20074
   H2O + N-(5Z,8Z,11Z,14Z-eicosatetraenoyl)-sphinganine → sphinganine + arachidonate  (Golgi apparatus)
   Genes: ACER3
   Rhea 45376; MetaNetX MNXR168658

31. MAR20075
   H2O + N-(5Z,8Z,11Z,14Z-eicosatetraenoyl)-(4R)-hydroxysphinganine → arachidonate + phytosphingosine  (endoplasmic reticulum)
   Genes: ACER3
   Rhea 45380; MetaNetX MNXR168659

32. MAR20076
   H2O + N-(5Z,8Z,11Z,14Z-eicosatetraenoyl)-(4R)-hydroxysphinganine → phytosphingosine + arachidonate  (Golgi apparatus)
   Genes: ACER3
   Rhea 45380; MetaNetX MNXR168659

33. MAR20077
   H2O + N-(11Z-eicosenoyl)-sphing-4-enine → cis-gondoic acid + sphingosine  (endoplasmic reticulum)
   Genes: ACER3
   Rhea 45356; MetaNetX MNXR168653

34. MAR20078
   H2O + N-(11Z-eicosenoyl)-sphing-4-enine → sphingosine + cis-gondoic acid  (Golgi apparatus)
   Genes: ACER3
   Rhea 45356; MetaNetX MNXR168653

35. MAR20079
   H2O + N-(11Z-eicosenoyl)-sphinganine → cis-gondoic acid + sphinganine  (endoplasmic reticulum)
   Genes: ACER3
   Rhea 45360; MetaNetX MNXR168654

36. MAR20080
   H2O + N-(11Z-eicosenoyl)-sphinganine → sphinganine + cis-gondoic acid  (Golgi apparatus)
   Genes: ACER3
   Rhea 45360; MetaNetX MNXR168654

37. MAR20081
   H2O + N-(11Z-eicosenoyl)-(4R)-hydroxysphinganine → cis-gondoic acid + phytosphingosine  (endoplasmic reticulum)
   Genes: ACER3
   Rhea 45364; MetaNetX MNXR168655

38. MAR20082
   H2O + N-(11Z-eicosenoyl)-(4R)-hydroxysphinganine → phytosphingosine + cis-gondoic acid  (Golgi apparatus)
   Genes: ACER3
   Rhea 45364; MetaNetX MNXR168655

39. MAR20083
   H2O + N-(9Z-octadecenoyl)-sphing-4-enine → oleate + sphingosine  (endoplasmic reticulum)
   Genes: ACER3
   Rhea 41299; MetaNetX MNXR167977

40. MAR20084
   H2O + N-(9Z-octadecenoyl)-sphing-4-enine → sphingosine + elaidate  (Golgi apparatus)
   Genes: ACER3
   Rhea 41299; MetaNetX MNXR167977

41. MAR20085
   H2O + N-(9Z-octadecenoyl)-sphinganine → oleate + sphinganine  (endoplasmic reticulum)
   Genes: ACER3
   Rhea 45372; MetaNetX MNXR168657

42. MAR20086
   H2O + N-(9Z-octadecenoyl)-sphinganine → sphinganine + elaidate  (Golgi apparatus)
   Genes: ACER3
   Rhea 45372; MetaNetX MNXR168657

43. MAR20087
   H2O + N-(9Z-octadecenoyl)-(4R)-hydroxysphinganine → oleate + phytosphingosine  (endoplasmic reticulum)
   Genes: ACER3
   Rhea 45368; MetaNetX MNXR168656

44. MAR20088
   H2O + N-(9Z-octadecenoyl)-(4R)-hydroxysphinganine → phytosphingosine + elaidate  (Golgi apparatus)
   Genes: ACER3
   Rhea 45368; MetaNetX MNXR168656

45. MAR20093, EC 3.5.1.60, 3.5.1.99
   H2O + Hexadecenoyl Ethanolamide, C16:1-Ethanolamide (Delta 9) → ethanolamine + palmitate  (cytosol)
   Genes: NAAA
   Rhea 45064; MetaNetX MNXR168605

46. MAR20016, EC 1.2.1.48
   2 H+ + NADH + palmitate → H2O + hexadecanal + NAD+  (cytosol)
   Genes: ALDH3B2 or ALDH3B2 or ALDH3B1 or ALDH3A2
   Rhea 33739; KEGG R01704; MetaNetX MNXR95739

47. MAR20094, EC 3.5.1.99
   H2O + C12:0-Ethanolamide, Didecanoyl Ethanolamide → ethanolamine + lauric acid  (cytosol)
   Genes: NAAA
   Rhea 45456; MetaNetX MNXR168677

48. MAR20056, EC 1.2.1.3, 1.2.1.48, 1.2.1.5
   2 H+ + lauric acid + NADH → H2O + NAD+ + dodecanal  (cytosol)
   Genes: ALDH3A2
   Rhea 44168; MetaNetX MNXR95735

49. MAR20095, EC 3.5.1.99
   H2O + C14:0-Ethanolamide, Tetradecanoyl Ethanolamide → ethanolamine + myristic acid  (cytosol)
   Genes: NAAA
   Rhea 45452; MetaNetX MNXR168676

50. MAR20096, EC 3.5.1.23
   H2O + N-hexadecanoylsphing-4-enine → palmitate + sphingosine  (cytosol)
   Genes: NAAA
   Rhea 38891; MetaNetX MNXR132111

51. MAR20097, EC 3.5.1.23
   H2O + N-dodecanoylsphing-4-enine → lauric acid + sphingosine  (cytosol)
   Genes: NAAA
   Rhea 41291; MetaNetX MNXR127741

Subsystem: Fatty acid metabolism